Cardiolipin Biosynthesis CL(18:1(9Z)/18:2(9Z,12Z)/20:4(5Z,8Z,11Z,14Z)/20:4(5Z,8Z,11Z,14Z)) (SMP0029115, PW029992)

Organism: Homo sapiens
Category: Metabolic

Description
Cardiolipin (CL) is an important component of the inner mitochondrial membrane where it constitutes about 20% of the total lipid composition. It is essential for the optimal function of numerous enzymes that are involved in mitochondrial energy metabolism. (Wikipedia) Cardiolipin biosynthesis occurs mainly in the mitochondria, but there also exists an alternative synthesis route for CDP-diacylglycerol that takes place in the endoplasmic reticulum. This second route may supplement this pathway. All membrane-localized enzymes are coloured dark green in the image. First, dihydroxyacetone phosphate (or glycerone phosphate) from glycolysis is used by the cytosolic enzyme glycerol-3-phosphate dehydrogenase [NAD(+)] to synthesize sn-glycerol 3-phosphate. Second, the mitochondrial outer membrane enzyme glycerol-3-phosphate acyltransferase esterifies an acyl-group to the sn-1 position of sn-glycerol 3-phosphate to form 1-acyl-sn-glycerol 3-phosphate (lysophosphatidic acid or LPA). Third, the enzyme 1-acyl-sn-glycerol-3-phosphate acyltransferase converts LPA into phosphatidic acid (PA or 1,2-diacyl-sn-glycerol 3-phosphate) by esterifying an acyl-group to the sn-2 position of the glycerol backbone. PA is then transferred to the inner mitochondrial membrane to continue cardiolipin synthesis. Fourth, magnesium-dependent phosphatidate cytidylyltransferase catalyzes the conversion of PA into CDP-diacylglycerol. Fifth, CDP-diacylglycerol--glycerol-3-phosphate 3-phosphatidyltransferase synthesizes phosphatidylglycerophosphate (PGP). Sixth, phosphatidylglycerophosphatase and protein-tyrosine phosphatase dephosphorylates PGP to form phosphatidylglycerol (PG). Last, cardiolipin synthase catalyzes the synthesis of cardiolipin by transferring a phosphatidyl group from a second CDP-diacylglycerol to PG. It requires a divalent metal cation cofactor.

Steps
1. NADH + Dihydroxyacetone phosphate + Hydrogen Ion => NAD + Glycerol 3-phosphate; enzyme: Glycerol-3-phosphate dehydrogenase [NAD(+)], cytoplasmic (GPD1)
2. Oleoyl-CoA + Glycerol 3-phosphate => Coenzyme A + LPA(18:1(9Z)/0:0); enzyme: Glycerol-3-phosphate acyltransferase 1, mitochondrial (GPAM)
3. Linoleoyl-CoA + LPA(18:1(9Z)/0:0) => Coenzyme A + PA(18:1(9Z)/18:2(9Z,12Z)); enzyme: 1-acyl-sn-glycerol-3-phosphate acyltransferase epsilon (AGPAT5)
4. Cytidine triphosphate + PA(18:1(9Z)/18:2(9Z,12Z)) => CDP-DG(18:1(9Z)/18:2(9Z,12Z)) + Pyrophosphate; enzyme: Phosphatidate cytidylyltransferase 2 (CDS2); EC 2.7.7.41
5. CDP-DG(18:1(9Z)/18:2(9Z,12Z)) + Glycerol 3-phosphate => Cytidine monophosphate + PGP(18:1(9Z)/18:2(9Z,12Z)); enzyme: CDP-diacylglycerol--glycerol-3-phosphate 3-phosphatidyltransferase, mitochondrial (PGS1); EC 2.7.8.5
6. Water + PGP(18:1(9Z)/18:2(9Z,12Z)) => PG(18:1(9Z)/18:2(9Z,12Z)) + Phosphate; enzyme: Phosphatidylglycerophosphatase and protein-tyrosine phosphatase 1 (PTPMT1)
7. PG(18:1(9Z)/18:2(9Z,12Z)) + CDP-DG(20:4(5Z,8Z,11Z,14Z)/20:4(5Z,8Z,11Z,14Z)) => Cytidine monophosphate + CL(18:1(9Z)/18:2(9Z,12Z)/20:4(5Z,8Z,11Z,14Z)/20:4(5Z,8Z,11Z,14Z)); enzyme: Cardiolipin synthase (CRLS1)

Linked pathways
Glycolysis via Dihydroxyacetone phosphate

Proteins
Phosphatidate cytidylyltransferase 2 (CDS2, O95674); Cardiolipin synthase (CRLS1, Q9UJA2); CDP-diacylglycerol--glycerol-3-phosphate 3-phosphatidyltransferase, mitochondrial (PGS1, Q32NB8); Glycerol-3-phosphate acyltransferase 1, mitochondrial (GPAM, Q9HCL2); Glycerol-3-phosphate dehydrogenase [NAD(+)], cytoplasmic (GPD1, P21695); Phosphatidylglycerophosphatase and protein-tyrosine phosphatase 1 (PTPMT1, Q8WUK0); 1-acyl-sn-glycerol-3-phosphate acyltransferase epsilon (AGPAT5, Q9NUQ2)

Metabolites
CDP-DG(18:1(9Z)/18:2(9Z,12Z)); CDP-DG(20:4(5Z,8Z,11Z,14Z)/20:4(5Z,8Z,11Z,14Z)); CL(18:1(9Z)/18:2(9Z,12Z)/20:4(5Z,8Z,11Z,14Z)/20:4(5Z,8Z,11Z,14Z)); Coenzyme A; Cytidine monophosphate; Cytidine triphosphate; Dihydroxyacetone phosphate; Glycerol 3-phosphate; Hydrogen Ion; LPA(18:1(9Z)/0:0); Linoleoyl-CoA; NAD; NADH; Oleoyl-CoA; PA(18:1(9Z)/18:2(9Z,12Z)); PG(18:1(9Z)/18:2(9Z,12Z)); PGP(18:1(9Z)/18:2(9Z,12Z)); Phosphate; Pyrophosphate; Water

References
PMID 16678169, PMID 21173190, PMID 22409430, PMID 18238778, PMID 16460752, PMID 24549054, PMID 7772607, PMID 14702039, PMID 17974005